Prostaglandin biosynthesis in Homo sapiens
Subsystem of blankName (QuantitativeBiology/ai-hackathon-humangem), a genome-scale metabolic model of Homo sapiens. It holds 71 reactions and 49 genes.

1. Arachidonate:oxygen oxidoreductase (MAR01305), EC 1.14.99.1
   arachidonate + 2 O2 → prostaglandin G2  (endoplasmic reticulum)
   Genes: PTGS2 or PTGS1
   Evidence: PMID 4521806, 4776443
   Rhea 42597, 42596; KEGG R01590; MetaNetX MNXR124630

2. MAR01307, EC 1.14.99.1
   2 H+ + prostaglandin G2 → H2O + prostaglandin H2  (endoplasmic reticulum)
   Genes: PTGS2 or PTGS1
   Evidence: PMID 4514999
   MetaNetX MNXR124631

3. (5Z,13E)-(15S)-9alpha,11alpha-Epidioxy-15-hydroxyprosta-5,13- dienoate 6-isomerase (MAR01308), EC 5.3.99.4
   prostaglandin H2 → prostaglandin I2  (endoplasmic reticulum)
   Genes: PTGIS
   Evidence: PMID 15115769
   Rhea 23581, 23580; KEGG R02267; MetaNetX MNXR107419

4. MAR01310
   6-oxo-prostaglandin F1alpha ⇌ H2O + prostaglandin I2  (endoplasmic reticulum)
   Evidence: PMID 10534257
   KEGG R03521; MetaNetX MNXR103762

5. (5Z,13E)-(15S)-9alpha,11alpha-Epidioxy-15-hydroxyprosta-5,13-thromboxane-A2-isomerase (MAR01313), EC 5.3.99.5
   prostaglandin H2 → thromboxane A2  (endoplasmic reticulum)
   Genes: TBXAS1
   Evidence: PMID 7925341, 11465543
   Rhea 17138, 17137; KEGG R02268; MetaNetX MNXR107420

6. MAR01315
   H2O + thromboxane A2 ⇌ thromboxane B2  (endoplasmic reticulum)
   KEGG R03878; MetaNetX MNXR108496

7. NAD Dependent 11-Hydroxythromboxane B2 Dehydrogenase (MAR01317)
   11-dehydro-thromboxane B2 + H+ + NADH ⇌ NAD+ + thromboxane B2  (cytosol)
   Rhea 52315, 52312; KEGG R05060; MetaNetX MNXR109296

8. MAR01319
   6-oxo-prostaglandin E1 + H+ + NADH ⇌ 6-oxo-prostaglandin F1alpha + NAD+  (cytosol)

9. MAR01318
   6-oxo-prostaglandin F1alpha ⇌ H2O + prostaglandin I2  (cytosol)
   KEGG R03521; MetaNetX MNXR103762

10. MAR01320
   6-oxo-prostaglandin F1alpha + 2 H+ + 2 NADH ⇌ H2O + 2 NAD+ + prostaglandin F1alpha  (cytosol)

11. MAR01321, EC 4.2.1.-
   H2O + prostaglandin A2 ⇌ prostaglandin E2  (cytosol)
   Genes: RPP14 or SCARF2
   Evidence: PMID 10200320, 234423
   Rhea 50539, 50536; KEGG R02583; MetaNetX MNXR107594

12. MAR01324
   H2O + prostaglandin B2 ⇌ prostaglandin E2  (cytosol)
   Evidence: PMID 11447235
   MetaNetX MNXR103603

13. MAR01341, EC 3.1.-.-
   H2O + prostaglandin-PGE2-glyceryl ester ⇌ glycerol + H+ + prostaglandin E2  (cytosol)
   Evidence: PMID 11447235

14. MAR01342, EC 3.1.-.-
   H2O + prostaglandin-PGE2-1-glyceryl ester ⇌ glycerol + H+ + prostaglandin E2  (cytosol)
   Evidence: PMID 11447235
   MetaNetX MNXR103601

15. MAR01343, EC 3.1.-.-
   H2O + prostaglandin-PGE2-3-glyceryl ester ⇌ glycerol + H+ + prostaglandin E2  (cytosol)
   Evidence: PMID 11447235
   MetaNetX MNXR103602

16. MAR01347, EC 3.5.1.99
   2-arachidonoylglycerol + H2O ⇌ arachidonate + glycerol + H+  (cytosol)
   Genes: FAAH
   Evidence: PMID 12023533, 11585048
   MetaNetX MNXR103699

17. fatty acylamide amidohydrolase (MAR01346), EC 3.5.1.99
   arachidonate + ethanolamine → anandamide + H2O  (cytosol)
   Genes: FAAH
   Evidence: PMID 11585048, 12023533, 12060782, 11585048
   Rhea 26136; KEGG R09536; MetaNetX MNXR103590

18. MAR01355
   arachidonate + O2 → 8-peroxy-(5Z,9E,11Z,14Z)-eicosatetraenoate + H+  (cytosol)
   Evidence: PMID 2123555

19. MAR01356
   8-peroxy-(5Z,9E,11Z,14Z)-eicosatetraenoate + ascorbate + O2 → 5,9-cyclo-6,8-cycloperoxy-12-hydroperoxy-(10E,14Z)-eicosadienoate + monodehydroascorbate  (cytosol)
   Evidence: PMID 2123555

20. MAR01357
   5,9-cyclo-6,8-cycloperoxy-12-hydroperoxy-(10E,14Z)-eicosadienoate + 2 ascorbate → 5,9-cyclo-6,8,12-trihydroxy-(10E,14Z)-eicosadienoic acid + 2 dehydroascorbic acid + H2O  (cytosol)
   Evidence: PMID 2123555

21. MAR01358
   arachidonate + O2- → 9-peroxy-(5Z,7E,11Z,14Z)-eicosatetraenoate + H+  (cytosol)
   Evidence: PMID 2123555

22. MAR01359
   9-peroxy-(5Z,7E,11Z,14Z)-eicosatetraenoate + ascorbate + O2 → 9,11-cycloperoxy-5-hydroperoxy-(6E,14Z)-eicosadienoate + monodehydroascorbate  (cytosol)
   Evidence: PMID 2123555

23. MAR01360
   9,11-cycloperoxy-5-hydroperoxy-(6E,14Z)-eicosadienoate + 2 ascorbate → 5,9,11-trihydroxyprosta-(6E,14Z)-dien-1-oate + 2 dehydroascorbic acid + H2O  (cytosol)
   Evidence: PMID 2123555

24. MAR01361
   arachidonate + O2- → 11-peroxy-(5Z,8Z,12E,14Z)-eicosatetraenoate + H+  (cytosol)
   Evidence: PMID 2123555

25. MAR01362
   11-peroxy-(5Z,8Z,12E,14Z)-eicosatetraenoate + ascorbate + O2 → 9,11-cycloperoxy-15-hydroperoxy-(5Z,13E)-eicosadienoate + monodehydroascorbate  (cytosol)
   Evidence: PMID 2123555

26. MAR01363
   9,11,15-trihydroxyprosta-(5Z,13E)-dien-1-oate + H2O ⇌ 9,11-cycloperoxy-15-hydroperoxy-(5Z,13E)-eicosadienoate + 4 H+  (cytosol)
   Evidence: PMID 2123555

27. MAR01364
   arachidonate + O2- → 12-peroxy-(5Z,8Z,10E,14Z)-eicosatetraenoate + H+  (cytosol)
   Evidence: PMID 2123555

28. MAR01365
   12-peroxy-(5Z,8Z,10E,14Z)-eicosatetraenoate + ascorbate + O2 → 11,15-cyclo-12,14-cycloperoxy-8-hydroperoxy-(5Z,9E)-eicosadienoate + monodehydroascorbate  (cytosol)
   Evidence: PMID 2123555

29. MAR01366
   11,15-cyclo-12,14-cycloperoxy-8-hydroperoxy-(5Z,9E)-eicosadienoate + 4 H+ ⇌ 11,15-cyclo-8,12,14-trihydroxy-(5Z,9E)-eicosadienoic acid + H2O  (cytosol)
   Evidence: PMID 2123555

30. MAR01322, EC 5.3.-.-
   prostaglandin A2 ⇌ prostaglandin C2  (cytosol)
   Evidence: PMID 234423
   Rhea 50543, 50540; KEGG R05056; MetaNetX MNXR103969

31. MAR01323, EC 5.3.3.9
   prostaglandin B2 ⇌ prostaglandin C2  (cytosol)
   Evidence: PMID 234423
   Rhea 50547, 50544; KEGG R05057; MetaNetX MNXR103970

32. (5Z,13E)-(15S)-9alpha,11alpha,15-Trihydroxyprosta-5,13-dienoate:NAD+ 15-oxidoreductase (MAR01328)
   15-keto-prostaglandin F2alpha + H+ + NADH ⇌ NAD+ + prostaglandin F2alpha  (cytosol)
   KEGG R02683; MetaNetX MNXR107665

33. MAR01325, EC 1.1.1.188
   NAD+ + prostaglandin F2alpha → H+ + NADH + prostaglandin H2  (cytosol)
   Genes: AKR1C3
   KEGG R02264; MetaNetX MNXR107416

34. (5Z,13E)-(15S)-9alpha,11alpha-epidioxy-15-hydroxyprosta-5,13- dienoate E-isomerase (MAR01312), EC 5.3.99.3
   prostaglandin H2 → prostaglandin E2  (cytosol)
   Genes: PTGES3 or PTGES2 or PTGES
   Evidence: PMID 10922363
   Rhea 12894, 12893; KEGG R02265; MetaNetX MNXR107417

35. (5Z,13E)-(15S)-9alpha,11alpha-epidioxy-15-hydroxyprosta-5,13- dienoate D-isomerase (MAR01330), EC 5.3.99.2
   prostaglandin H2 → prostaglandin D2  (cytosol)
   Genes: PTGDS or HPGDS
   Rhea 10601, 10600; KEGG R02266; MetaNetX MNXR107418

36. (5Z,13E)-(15S)-9alpha,11alpha,15-trihydroxyprosta-5,13-dienoate:NADP+ 11-oxidoreductase (MAR01329), EC 1.1.1.188
   H+ + NADPH + prostaglandin D2 ⇌ NADP+ + prostaglandin F2alpha  (cytosol)
   Genes: AKR1C3
   Rhea 10143, 10140; KEGG R02684; MetaNetX MNXR107666

37. MAR01326, EC 1.1.1.188
   NADP+ + prostaglandin F2alpha → H+ + NADPH + prostaglandin H2  (cytosol)
   Genes: AKR1C3
   Evidence: PMID 12543809, 7948008
   Rhea 45313, 45312; KEGG R02264; MetaNetX MNXR107416

38. MAR01339, EC 5.3.99.5
   12(S)-HHT + H+ + malonic-dialdehyde ⇌ prostaglandin H2  (cytosol)
   Genes: TBXAS1
   Evidence: PMID 6812567, 6440597, 11097184, 6440597
   MetaNetX MNXR103501

39. (5Z,13E)-(15S)-9alpha,11alpha,15-trihydroxyprosta-5,13-dienoate:NADP+ 9-oxidoreductase (MAR01327), EC 1.1.1.184, 1.1.1.189
   NADP+ + prostaglandin F2alpha → H+ + NADPH + prostaglandin E2  (cytosol)
   Genes: DHRS4 or CBR1 or CBR3 or AKR1C3
   Rhea 24509, 24508; KEGG R02581; MetaNetX MNXR107593

40. MAR01332
   H2O + prostaglandin J2 ⇌ prostaglandin D2  (cytosol)
   Evidence: PMID 9755286, 10200320, 10200320, 11786541, 8521498, 8521498, 11786541
   Rhea 50559, 50556; KEGG R02801; MetaNetX MNXR103606, MNXR107733

41. MAR01334
   15-deoxy-PGD2 + H2O ⇌ prostaglandin D2  (cytosol)
   Evidence: PMID 8521498, 11786541
   MetaNetX MNXR103895

42. (5Z,13E)-(15S)-9alpha,15-dihydroxy-11-oxoprosta-5,13-dienoate:NADP+ 15-oxidoreductase (MAR01336)
   15-dehydro-prostaglandin D2 + H+ + NADPH ⇌ NADP+ + prostaglandin D2  (cytosol)
   Rhea 20744; KEGG R02800; MetaNetX MNXR107732

43. MAR01338
   15-deoxy-delta-12,14-PGD2 + H2O ⇌ prostaglandin D2  (cytosol)

44. MAR01383
   9-deoxy-delta12-PGD2 + H2O ⇌ 2 H+ + prostaglandin D2  (cytosol)
   Evidence: PMID 9755286
   MetaNetX MNXR103953

45. MAR01333
   H2O + prostaglandin J2 ⇌ prostaglandin D2  (endoplasmic reticulum)
   Evidence: PMID 9755286, 10200320, 10200320, 11786541, 8521498, 8521498, 11786541
   Rhea 50559, 50556; KEGG R02801; MetaNetX MNXR103606, MNXR107733

46. MAR01335
   delta-12-prostaglandin J2 + H2O ⇌ prostaglandin D2  (endoplasmic reticulum)
   Evidence: PMID 9755286
   KEGG R02801; MetaNetX MNXR103947

47. MAR01337
   13,14-dihydro-15-keto-PGD2 ⇌ 15-dehydro-prostaglandin D2 + 2 H+  (cytosol)

48. MAR01344, EC 1.1.1.141
   15-oxo-prostaglandin E2-glyceryl ester + H+ + NADPH ⇌ NADP+ + prostaglandin-PGE2-glyceryl ester  (cytosol)
   Genes: HPGD

49. MAR01345
   H2O + prostaglandin-PGB2-glyceryl ester ⇌ prostaglandin-PGE2-glyceryl ester  (cytosol)
   Evidence: PMID 11447235
   MetaNetX MNXR103604

50. MAR01352, EC 3.1.3.4
   1-lyso-2-arachidonoyl-phosphatidate + H2O ⇌ 2-arachidonoylglycerol + Pi  (cytosol)
   Genes: PLPP1 or LPIN2 or PLPPR2 or PLPPR4 or PLPPR3 or LPIN3 or LPIN1 or PLPP2 or PLPP5 or PLPP3 or PLPP4
   Evidence: PMID 11641243
   MetaNetX MNXR103600

51. MAR01350, EC 1.14.99.1
   2-arachidonoylglycerol + O2 → 12-hydroperoxyeicosatetraenoate-glyceryl-ester  (cytosol)
   Genes: PTGS2 or PTGS1
   Evidence: PMID 12244105
   MetaNetX MNXR103599

52. MAR01370, EC 2.5.1.18
   GSH + prostaglandin A2 ⇌ S-(PGA2)-glutathione  (cytosol)
   Genes: MGST1 or GSTO2 or GSTP1 or MGST2 or GSTZ1 or GSTT2B or GSTM1 or GSTM5 or GSTM3 or MGST3 or PTGES or GSTO1 or HPGDS or GSTM4 or GSTA4 or GSTA3 or GSTA5 or GSTK1 or GSTM2 or GSTA1 or GSTA2
   Evidence: PMID 9755286
   MetaNetX MNXR103959

53. MAR01374
   15-deoxy-delta-12,14-PGJ2 + H2O ⇌ delta-12-prostaglandin J2  (cytosol)
   KEGG R07067; MetaNetX MNXR110775

54. MAR01373
   delta-12-prostaglandin J2 ⇌ prostaglandin J2  (cytosol)
   KEGG R05058; MetaNetX MNXR103894

55. MAR01367, EC 1.1.1.188, 2.5.1.18
   GSH + prostaglandin J2 ⇌ S-(PGJ2)-glutathione  (cytosol)
   Genes: MGST1 or GSTO2 or GSTP1 or MGST2 or GSTZ1 or GSTT2B or GSTM1 or GSTM5 or GSTM3 or MGST3 or PTGES or GSTO1 or HPGDS or GSTM4 or GSTA4 or GSTA3 or GSTA5 or AKR1C3 or GSTK1 or GSTM2 or GSTA1 or GSTA2
   Evidence: PMID 9755286, 9755286
   MetaNetX MNXR103951

56. MAR01375
   15-deoxy-prostaglandin J2 + H2O ⇌ prostaglandin J2  (cytosol)
   Evidence: PMID 10200320, 8521498, 11786541
   MetaNetX MNXR103607

57. MAR01376
   15-deoxy-prostaglandin J2 + H2O ⇌ delta-12-prostaglandin J2  (cytosol)
   Evidence: PMID 11786541, 8521498, 11786541, 8521498
   MetaNetX MNXR103896

58. MAR01379, EC 2.5.1.18
   delta-12-prostaglandin J2 + GSH ⇌ S-(9-deoxy-delta9,12-PGD2)-glutathione  (cytosol)
   Genes: MGST1 or GSTO2 or GSTP1 or MGST2 or GSTZ1 or GSTT2B or GSTM1 or GSTM5 or GSTM3 or MGST3 or PTGES or GSTO1 or HPGDS or GSTM4 or GSTA4 or GSTA3 or GSTA5 or GSTK1 or GSTM2 or GSTA1 or GSTA2
   Evidence: PMID 9755286
   MetaNetX MNXR103952

59. MAR01382, EC 1.1.1.188
   H+ + NADPH + S-(9-deoxy-delta9,12-PGD2)-glutathione ⇌ NADP+ + S-(11-OH-9-deoxy-delta9,12-PGD2)-glutathione  (cytosol)
   Genes: AKR1C3
   Evidence: PMID 9755286
   MetaNetX MNXR103954

60. MAR01384, EC 2.5.1.18
   9-deoxy-delta12-PGD2 + GSH ⇌ S-(9-deoxy-delta12-PGD2)-glutathione  (cytosol)
   Genes: MGST1 or GSTO2 or GSTP1 or MGST2 or GSTZ1 or GSTT2B or GSTM1 or GSTM5 or GSTM3 or MGST3 or PTGES or GSTO1 or HPGDS or GSTM4 or GSTA4 or GSTA3 or GSTA5 or GSTK1 or GSTM2 or GSTA1 or GSTA2
   Evidence: PMID 9755286
   MetaNetX MNXR103950

61. MAR01387, EC 1.1.1.188
   H+ + NADPH + S-(9-deoxy-delta12-PGD2)-glutathione ⇌ NADP+ + S-(11-hydroxy-9-deoxy-delta12-PGD2)-glutathione  (cytosol)
   Genes: AKR1C3
   Evidence: PMID 9755286
   MetaNetX MNXR103955

62. MAR01388, EC 1.13.11.33
   dihomo-gamma-linolenate + O2 → 15-HpETrE  (cytosol)
   Genes: ALOX15 or ALOX15B

63. MAR01389
   15(S)-HETrE + H2O ⇌ 15-HpETrE + 2 H+  (cytosol)
   Evidence: PMID 10617998, 1329675
   MetaNetX MNXR103972

64. MAR01390, EC 1.14.99.1
   dihomo-gamma-linolenate + 2 O2 → prostaglandin G1  (cytosol)
   Genes: PTGS2 or PTGS1
   Evidence: PMID 9115911, 9732298
   MetaNetX MNXR103973

65. MAR01391, EC 1.14.99.1
   dihomo-gamma-linolenate + 2 O2 → prostaglandin G1  (endoplasmic reticulum)
   Genes: PTGS2 or PTGS1
   Evidence: PMID 9115911, 9732298
   MetaNetX MNXR103973

66. MAR01393, EC 1.14.99.1
   2 H+ + prostaglandin G1 ⇌ H2O + prostaglandin H1  (endoplasmic reticulum)
   Genes: PTGS2 or PTGS1

67. MAR01395, EC 4.2.1.-
   H2O + prostaglandin A1 ⇌ prostaglandin E1  (cytosol)
   Genes: RPP14 or SCARF2
   Evidence: PMID 234423
   Rhea 50551, 50548; MetaNetX MNXR103971

68. MAR01394, EC 5.3.99.3
   prostaglandin E1 ⇌ prostaglandin H1  (cytosol)
   Genes: PTGES3 or PTGES2 or PTGES
   Evidence: PMID 9732298, 9115911
   Rhea 50439, 50436; MetaNetX MNXR103985

69. MAR01398, EC 2.5.1.18
   GSH + prostaglandin A1 ⇌ S-(PGA1)-glutathione  (cytosol)
   Genes: MGST1 or GSTO2 or GSTP1 or MGST2 or GSTZ1 or GSTT2B or GSTM1 or GSTM5 or GSTM3 or MGST3 or PTGES or GSTO1 or HPGDS or GSTM4 or GSTA4 or GSTA3 or GSTA5 or GSTK1 or GSTM2 or GSTA1 or GSTA2
   Evidence: PMID 9755286
   MetaNetX MNXR103961

70. MAR01401, EC 5.3.3.9
   prostaglandin A1 ⇌ prostaglandin C1  (cytosol)
   Evidence: PMID 234423
   Rhea 10463, 10460; KEGG R04565; MetaNetX MNXR103960

71. MAR01402, EC 5.3.3.9
   prostaglandin B1 ⇌ prostaglandin C1  (cytosol)
   Evidence: PMID 234423
   Rhea 50555, 50552; MetaNetX MNXR103968